One subsystem of Thermotoga_maritima_MSB8_GCF_000008545.1 (wupeng1998/PEAR), a genome-scale metabolic model of Thermotoga maritima MSB8: 10 reactions and 7 genes.
The model file names no subsystems; reactions are grouped by the subsystem or pathway that their identifiers have in BiGG, VMH, KEGG or MetaCyc, so a group may be only a fragment of its pathway.

- ATP + 2-(Formamido)-N1-(5-phospho-D-ribosyl)acetamidine -> ADP + 5-amino-1-(5-phospho-D-ribosyl)imidazole + Phosphate in the cytosol. 2-(Formamido)-N1-(5-phosphoribosyl)acetamidine cyclo-ligase (ADP-forming), encoded by WP_004080012.1.
- DTMP + Ttp <-> DTDP + Tdp in the cytosol. Adenylate kinase, encoded by WP_004081793.1.
- C04051 + 5-Phospho-alpha-D-ribose 1-diphosphate -> 5-Amino-1-(5-Phospho-D-ribosyl)imidazole-4-carboxamide + Diphosphate in the cytosol. Adenine phosphoribosyltransferase (EC 2.4.2.7), encoded by WP_004081583.1.
- DGDP + H+ + Phosphoenolpyruvate -> DGTP + Pyruvate in the cytosol. DGTP:pyruvate 2-O-phosphotransferase, cytosol (EC 2.7.1.40), encoded by WP_008193903.1.
- ATP + GTP + 6 H+ -> AMP + PppGpp in the cytosol. X, encoded by WP_004080997.1.
- H2O + PppGpp -> GTP + 7 H+ + Diphosphate in the cytosol. X, encoded by WP_004080997.1.
- Trimetaphosphate + Ttp -> 2 Tdp in the cytosol. Adenylate kinase, encoded by WP_004081793.1. Closed in the default model.
- ATP + Deoxyguanosine -> ADP + DGMP + H+ in the cytosol. Deoxyguanosine kinase (EC 2.7.1.113, 2.7.1.145, 2.7.1.74), encoded by WP_004082205.1.
- DADP + H+ + Phosphoenolpyruvate -> DATP + Pyruvate in the cytosol. DATP:pyruvate O2-phosphotransferase Purine metabolism EC:2.7.1.40, encoded by WP_008193903.1.
- ADP + ATP + 4 H+ -> P1,P3-Bis(5-adenosyl) triphosphate + Diphosphate in the cytosol. X, encoded by WP_004082221.1.

Subsystem: Purine metabolism